alpha-Linolenic acid metabolism in Limosilactobacillus fermentum
Subsystem of Lactobacillus fermentum strain NCDC 400 (Tjmoutinho/Lactobacillus), a genome-scale metabolic model of Limosilactobacillus fermentum. It holds 3 reactions and 1 gene.
The model file names no subsystems; reactions are grouped by the subsystem or pathway that their identifiers have in BiGG, VMH, KEGG or MetaCyc, so a group may be only a fragment of its pathway.

- NAD + 3-Hydroxy-OPC8-CoA ⇌ NADH + H+ + 3-Oxo-OPC8-CoA in the cytosol. rxn07680 (EC 1.1.1.211, 1.1.1.35), encoded by 1613_._168_._peg_._466.
- NAD + 3-Hydroxy-OPC4-CoA ⇌ NADH + H+ + 3-Oxo-OPC4-CoA in the cytosol. rxn07688 (EC 1.1.1.211, 1.1.1.35), encoded by 1613_._168_._peg_._466.
- NAD + 3-Hydroxy-OPC6-CoA ⇌ NADH + H+ + 3-Oxo-OPC6-CoA in the cytosol. rxn07684 (EC 1.1.1.211, 1.1.1.35), encoded by 1613_._168_._peg_._466.